One subsystem of The Consensus Genome-Scale Metabolic Model of Yeast (kaistsystemsbiology/MEResource), a genome-scale metabolic model of Saccharomyces cerevisiae S288C: 86 reactions and 41 genes.
The model file names no subsystems; reactions are grouped by the subsystem or pathway that their identifiers have in BiGG, VMH, KEGG or MetaCyc, so a group may be only a fragment of its pathway.

1. 3',5'-cyclic-nucleotide phosphodiesterase, EC 3.1.4.53
   3',5'-cyclic GMP + H2O → GMP + H+  (cytoplasm)
   Genes: PDE2

2. guanylate kinase, EC 2.7.4.8
   ATP + GMP → ADP + GDP  (cytoplasm)
   Genes: GUK1

3. 5'-nucleotidase (GMP), EC 3.1.3.5
   GMP + H2O → guanosine + phosphate  (cytoplasm)
   Genes: PHM8
   Evidence: PMID 23670538

4. guanosine phosphorylase, EC 2.4.2.1
   guanosine + phosphate ⇌ alpha-D-ribose 1-phosphate(2-) + guanine  (cytoplasm)
   Genes: PNP1
   Evidence: PMID 23670538

5. guanine deaminase, EC 3.5.4.3
   guanine + H+ + H2O → 9H-xanthine + ammonium  (cytoplasm)
   Genes: GUD1
   Evidence: PMID 15565584

6. xanthine phosphoribosyltransferase, EC 2.4.2.-
   9H-xanthine + PRPP → diphosphate + xanthosine-5-phosphate  (cytoplasm)
   Genes: XPT1

7. 5'-nucleotidase (XMP), EC 3.1.3.5
   H2O + xanthosine-5-phosphate → phosphate + xanthosine  (cytoplasm)

8. guanine phosphoribosyltransferase, EC 2.4.2.8
   guanine + PRPP → diphosphate + GMP  (cytoplasm)
   Genes: HPT1

9. inosine phosphorylase, EC 2.4.2.1
   inosine + phosphate ⇌ alpha-D-ribose 1-phosphate(2-) + hypoxanthine  (cytoplasm)
   Genes: PNP1
   Evidence: PMID 23670538

10. hypoxanthine phosphoribosyltransferase (Hypoxanthine), EC 2.4.2.8
   hypoxanthine + PRPP → diphosphate + IMP  (cytoplasm)
   Genes: HPT1

11. 5'-nucleotidase (IMP), EC 3.1.3.99
   H2O + IMP → inosine + phosphate  (cytoplasm)
   Genes: ISN1
   Evidence: PMID 12735798

12. insosine kinase, EC 2.7.1.73
   ATP + inosine → ADP + H+ + IMP  (cytoplasm)

13. pyrimidine-nucleoside phosphorylase (uracil), EC 2.4.2.2, 2.4.2.3
   phosphate + uridine ⇌ alpha-D-ribose 1-phosphate(2-) + uracil  (cytoplasm)

14. uracil phosphoribosyltransferase, EC 2.4.2.9
   PRPP + uracil → diphosphate + UMP  (cytoplasm)
   Genes: FUR1

15. 5'-nucleotidase (UMP), EC 3.1.3.-
   H2O + UMP → phosphate + uridine  (cytoplasm)
   Genes: PHM8 or SDT1
   Evidence: PMID 11934891, 23670538

16. uridine kinase (ATP:uridine), EC 2.7.1.48
   ATP + uridine → ADP + H+ + UMP  (cytoplasm)
   Genes: DAS2 or URK1

17. UMP kinase, EC 2.7.4.14
   ATP + UMP → ADP + UDP  (cytoplasm)
   Genes: URA6

18. uridine kinase (GTP:uridine), EC 2.7.1.48
   GTP + uridine → GDP + H+ + UMP  (cytoplasm)
   Genes: DAS2 or URK1

19. guanosine kinase, EC 2.7.1.73
   ATP + guanosine → ADP + GMP + H+  (cytoplasm)

20. 5'-nucleotidase (CMP), EC 3.1.3.-
   CMP + H2O → cytidine + phosphate  (cytoplasm)
   Genes: PHM8 or SDT1
   Evidence: PMID 11934891, 23670538

21. cytidine deaminase, EC 3.5.4.5
   cytidine + H+ + H2O → ammonium + uridine  (cytoplasm)
   Genes: CDD1

22. cytidine kinase (GTP), EC 2.7.1.48
   cytidine + GTP → CMP + GDP + H+  (cytoplasm)
   Genes: URK1

23. adenine deaminase, EC 3.5.4.2
   adenine + H+ + H2O → ammonium + hypoxanthine  (cytoplasm)
   Genes: AAH1

24. adenine phosphoribosyltransferase, EC 2.4.2.7
   adenine + PRPP → AMP + diphosphate  (cytoplasm)
   Genes: APT2 or APT1
   Evidence: PMID 9864350

25. adenylate cyclase, EC 4.6.1.1
   ATP → 3',5'-cyclic AMP + diphosphate  (cytoplasm)
   Genes: CYR1

26. 3',5'-cyclic-nucleotide phosphodiesterase, EC 3.1.4.17, 3.1.4.53
   3',5'-cyclic AMP + H2O → AMP + H+  (cytoplasm)
   Genes: PDE1 or PDE2

27. adenylate kinase, EC 2.7.4.3
   AMP + ATP → 2 ADP  (cytoplasm)
   Genes: FAP7 or ADK1

28. Ap4A hydrolase, EC 3.6.1.29
   H2O + P(1),P(4)-bis(5'-adenosyl) tetraphosphate ⇌ 2 ADP + 2 H+  (cytoplasm)
   Genes: HNT2

29. nicotinate-nucleotide adenylyltransferase, EC 2.7.7.1, 2.7.7.18
   ATP + H+ + nicotinic acid D-ribonucleotide → deamido-NAD(+) + diphosphate  (cytoplasm)
   Genes: NMA2 or NMA1
   Evidence: PMID 15078171

30. nucleoside diphosphatase, EC 3.6.1.5
   ADP + H2O → AMP + H+ + phosphate  (cytoplasm)
   Genes: YND1
   Evidence: PMID 10409709

31. nucleoside diphosphatase, EC 3.6.1.5
   GDP + H2O → GMP + H+ + phosphate  (cytoplasm)
   Genes: YND1
   Evidence: PMID 10409709

32. nucleoside diphosphatase, EC 3.6.1.5
   H2O + UDP → H+ + phosphate + UMP  (cytoplasm)
   Genes: YND1
   Evidence: PMID 10409709

33. nucleoside diphosphate kinase, EC 2.7.4.6
   ATP + GDP → ADP + GTP  (cytoplasm)
   Genes: YNK1

34. nucleoside triphosphatase, EC 3.6.1.5
   GTP + H2O → GDP + H+ + phosphate  (cytoplasm)
   Genes: FUN12 or DNM1 or YND1
   Evidence: PMID 10409709

35. nucleoside-diphosphatase (GDP), Golgi, EC 3.6.1.42
   GDP + H2O → GMP + H+ + phosphate  (Golgi)
   Genes: GDA1

36. nucleoside-diphosphate kinase (ATP:UDP), EC 2.7.4.6
   ATP + UDP → ADP + UTP  (cytoplasm)
   Genes: YNK1

37. ribonucleoside-triphosphate reductase (UTP), EC 1.17.4.2
   H+ + UTP + TRX1 → dUTP + H2O + TRX1 disulphide  (cytoplasm)
   Genes: TRX2

38. dUTP diphosphatase, EC 3.6.1.23
   dUTP + H2O → diphosphate + dUMP + H+  (cytoplasm)
   Genes: HAM1 or DUT1

39. thymidylate synthase, EC 2.1.1.45
   5,10-methylenetetrahydrofolate + dUMP → dihydrofolic acid + dTMP  (cytoplasm)
   Genes: CDC21

40. dTMP kinase, EC 2.7.4.9
   ATP + dTMP → ADP + dTDP  (cytoplasm)
   Genes: CDC8

41. nucleoside diphosphate kinase, EC 2.7.4.6
   ATP + dTDP → ADP + dTTP  (cytoplasm)
   Genes: YNK1

42. dTTP diphosphohydrolase, EC 3.6.1.9
   dTTP + H2O → diphosphate + dTMP + H+  (cytoplasm)
   Genes: HAM1

43. 5'-nucleotidase (dTMP), EC 3.1.3.35, 3.1.3.5, 3.1.3.89
   dTMP + H2O → phosphate + thymidine  (cytoplasm)

44. thymidine kinase (ATP:thymidine), EC 2.7.1.145, 2.7.1.21
   ATP + thymidine → ADP + dTMP + H+  (cytoplasm)

45. uridylate kinase (dUMP), EC 2.7.4.14
   ATP + dUMP → ADP + dUDP  (cytoplasm)
   Genes: URA6

46. nucleoside diphosphate kinase, EC 2.7.4.6
   ATP + dUDP ⇌ ADP + dUTP  (cytoplasm)
   Genes: YNK1

47. 5'-nucleotidase (dUMP), EC 3.1.3.5, 3.1.3.89
   dUMP + H2O → 2'-deoxyuridine + phosphate  (cytoplasm)

48. deoxyuridine kinase (ATP:deoxyuridine), EC 2.7.1.145, 2.7.1.21
   2'-deoxyuridine + ATP → ADP + dUMP + H+  (cytoplasm)

49. ribonucleoside-triphosphate reductase (ATP), EC 1.17.4.2
   ATP + H+ + TRX1 → dATP + H2O + TRX1 disulphide  (cytoplasm)
   Genes: TRX2

50. dATP deamination
   dATP + H+ + H2O → ammonium + dITP  (cytoplasm)

51. Inosine triphosphate pyrophosphatase (ITPase) (Inosine triphosphatase) (EC 3.6.1.9) (Hydroxylaminopurine sensitivity protein 1) (Non-canonical purine NTP pyrophosphatase) (Non-standard purine NTP pyrophosphatase) (Nucleoside-triphosphate diphosphatase) (Nucleoside-triphosphate pyrophosphatase) (NTPase)
   dATP + H2O → dAMP + diphosphate + H+  (cytoplasm)
   Genes: HAM1

52. 5'-nucleotidase (dAMP), EC 3.1.3.5, 3.1.3.89
   dAMP + H2O → 2'-deoxyadenosine + phosphate  (cytoplasm)

53. deoxyadenosine deaminase, EC 3.5.4.2
   2'-deoxyadenosine + H+ + H2O → 2'-deoxyinosine + ammonium  (cytoplasm)
   Genes: AAH1

54. deoxyadenylate kinase, EC 2.7.4.11, 2.7.4.13, 2.7.4.3
   ATP + dAMP ⇌ ADP + dADP  (cytoplasm)
   Genes: FAP7

55. nucleoside diphosphate kinase, EC 2.7.4.6
   ATP + dADP → ADP + dATP  (cytoplasm)
   Genes: YNK1

56. ribonucleoside-triphosphate reductase (GTP), EC 1.17.4.2
   GTP + H+ + TRX1 → dGTP + H2O + TRX1 disulphide  (cytoplasm)
   Genes: TRX2

57. nucleoside-triphosphatase (dGTP), EC 3.6.1, 3.6.1.15
   dGTP + H2O → dGDP + H+ + phosphate  (cytoplasm)

58. deoxyguanylate kinase (dGMP:ATP), EC 2.7.4.8
   ATP + dGMP ⇌ ADP + dGDP  (cytoplasm)
   Genes: GUK1

59. nucleoside diphosphate kinase, EC 2.7.4.6
   ATP + dGDP → ADP + dGTP  (cytoplasm)
   Genes: YNK1

60. 2'-Deoxyguanosine 5'-triphosphate diphosphohydrolase, EC 3.6.1.9
   dGTP + H2O → dGMP + diphosphate + H+  (cytoplasm)
   Genes: HAM1

61. 5'-nucleotidase (dGMP), EC 3.1.3.5, 3.1.3.89
   dGMP + H2O → 2'-deoxyguanosine + phosphate  (cytoplasm)

62. nucleoside-diphosphatase (dGDP), EC 3.1.3.5, 3.6.1.6
   dGDP + H2O → dGMP + H+ + phosphate  (cytoplasm)

63. ribonucleotide reductase, EC 1.17.4.1
   ADP + H+ + TRX1 → dADP + H2O + TRX1 disulphide  (cytoplasm)
   Genes: RNR1 or RNR4 or RNR3 or RNR2

64. ribonucleotide reductase, EC 1.17.4.1
   ADP + H+ + TRX1 → dADP + H2O + TRX1 disulphide  (nucleus)
   Genes: RNR1 or RNR4 or RNR3 or RNR2

65. ribonucleotide reductase, EC 1.17.4.1
   CDP + H+ + TRX1 → dCDP + H2O + TRX1 disulphide  (nucleus)
   Genes: RNR1 or RNR4 or RNR3 or RNR2

66. ribonucleotide reductase, EC 1.17.4.1
   GDP + H+ + TRX1 → dGDP + H2O + TRX1 disulphide  (cytoplasm)
   Genes: RNR1 or RNR4 or RNR3 or RNR2

67. ribonucleotide reductase, EC 1.17.4.1
   GDP + H+ + TRX1 → dGDP + H2O + TRX1 disulphide  (nucleus)
   Genes: RNR1 or RNR4 or RNR3 or RNR2

68. uridylate kinase (dUMP), EC 2.7.4.14
   ATP + dUMP → ADP + dUDP  (nucleus)
   Genes: URA6

69. 5'-nucleotidase (AMP), EC 3.1.3.5
   AMP + H2O → adenosine + phosphate  (cytoplasm)

70. adenosine deaminase, EC 3.5.4.2
   adenosine + H+ + H2O → ammonium + inosine  (cytoplasm)
   Genes: AAH1

71. adenosine kinase, EC 2.7.1.20
   adenosine + ATP → ADP + AMP + H+  (cytoplasm)
   Genes: ADO1

72. 5'-nucleotidase (dCMP), EC 3.1.3.5, 3.1.3.89
   dCMP + H2O → deoxycytidine + phosphate  (cytoplasm)

73. deoxycytidine deaminase, EC 3.5.4.5
   deoxycytidine + H+ + H2O → 2'-deoxyuridine + ammonium  (cytoplasm)
   Genes: CDD1

74. CMP nucleosidase, EC 3.2.2.10
   CMP + H2O → cytosine + ribose-5-phosphate  (cytoplasm)

75. cytosine deaminase, EC 3.5.4.1
   cytosine + H+ + H2O → ammonium + uracil  (cytoplasm)
   Genes: FCY1

76. cytidylate kinase (CMP), EC 2.7.4.14, 2.7.4.25
   ATP + CMP → ADP + CDP  (cytoplasm)

77. nucleoside diphosphatase, EC 3.6.1.5
   CDP + H2O → CMP + H+ + phosphate  (cytoplasm)
   Genes: YND1

78. nucleoside diphosphate kinase, EC 2.7.4.6
   ATP + CDP → ADP + CTP  (cytoplasm)
   Genes: YNK1

79. nucleoside triphosphatase, EC 3.6.1.5
   CTP + H2O → CDP + H+ + phosphate  (cytoplasm)
   Genes: YND1

80. ribonucleotide reductase, EC 1.17.4.1
   CDP + H+ + TRX1 → dCDP + H2O + TRX1 disulphide  (cytoplasm)
   Genes: RNR1 or RNR4 or RNR3 or RNR2

81. nucleoside diphosphate kinase, EC 2.7.4.6
   ATP + dCDP → ADP + dCTP  (cytoplasm)
   Genes: YNK1

82. dCTP deaminase, EC 3.5.4.12
   dCTP + H+ + H2O → ammonium + dUTP  (cytoplasm)
   Genes: DCD1

83. cytidylate kinase (dCMP), EC 2.7.4.13, 2.7.4.14, 2.7.4.25
   ATP + dCMP ⇌ ADP + dCDP  (cytoplasm)

84. ribonucleoside-triphosphate reductase (CTP), EC 1.17.4.2
   CTP + H+ + TRX1 → dCTP + H2O + TRX1 disulphide  (cytoplasm)
   Genes: TRX2

85. ATP deamination, EC 3.5.4.17, 3.5.4.18
   ATP + H+ + H2O → ammonium + ITP  (cytoplasm)

86. nucleoside triphosphatase, EC 3.6.1.5
   H2O + ITP → H+ + IDP + phosphate  (cytoplasm)
   Genes: YND1

Subsystem: Nucleotide Salvage Pathway